Organism: Rattus norvegicus
Category: Metabolic

Description:
A triglyceride (TG, triacylglycerol, TAG, or triacylglyceride) is an ester derived from glycerol and three fatty acids. Triglycerides are the main constituents of body fat in humans and other animals, as well as vegetable fat. They are also present in the blood to enable the bidirectional transference of adipose fat and blood glucose from the liver, and are a major component of human skin oils (Wikipedia). De novo biosynthesis of triglycerides is also known as the phosphatidic acid pathway, and it is mainly associated with the liver and adipose tissue. All membrane-localized enzymes are coloured dark green in the image. First, dihydroxyacetone phosphate (or glycerone phosphate) from glycolysis is used by the cytosolic enzyme glycerol-3-phosphate dehydrogenase [NAD(+)] to synthesize sn-glycerol 3-phosphate. Second, the mitochondrial outer membrane enzyme glycerol-3-phosphate acyltransferase esterifies an acyl-group to the sn-1 position of sn-glycerol 3-phosphate to form 1-acyl-sn-glycerol 3-phosphate (lysophosphatidic acid or LPA). The next three steps are localized to the endoplasmic reticulum membrane. The enzyme 1-acyl-sn-glycerol-3-phosphate acyltransferase converts LPA into phosphatidic acid (1,2-diacyl-sn-glycerol 3-phosphate) by esterifying an acyl-group to the sn-2 position of the glycerol backbone. Next, magnesium-dependent phosphatidate phosphatase catalyzes the conversion of phosphatidic acid into diacylglycerol. Last, the enzyme diacylglycerol O-acyltransferase synthesizes triacylglycerol from diacylglycerol and a fatty acyl-CoA.

Reactions:
1. NADH + Dihydroxyacetone phosphate + Hydrogen Ion => NAD + Glycerol 3-phosphate; catalyst: Glycerol-3-phosphate dehydrogenase [NAD(+)], cytoplasmic (Gpd1l)
2. Anteisoheneicosanoyl-CoA + Glycerol 3-phosphate => Coenzyme A + LPA(a-21:0/0:0); catalyst: Glycerol-3-phosphate acyltransferase 2, mitochondrial (Gpat2)
3. Transport: LPA(a-21:0/0:0) [Mitochondrial Outer Membrane] => LPA(a-21:0/0:0) [Endoplasmic Reticulum Membrane]
4. Heptadecanoyl-CoA + LPA(a-21:0/0:0) => Coenzyme A + PA(a-21:0/17:0); catalyst: 1-acylglycerol-3-phosphate O-acyltransferase 1
5. Water + PA(a-21:0/17:0) => DG(a-21:0/17:0/0:0) + Phosphate; catalyst: Lipin 2
6. Isotetracosanoyl-CoA + DG(a-21:0/17:0/0:0) => Coenzyme A + TG(a-21:0/17:0/i-24:0); catalyst: Diacylglycerol O-acyltransferase (Dgat1)

Linked pathways:
Glycolysis via Dihydroxyacetone phosphate

Proteins:
Glycerol-3-phosphate dehydrogenase [NAD(+)] (Gpd1l, D3ZAP9); Glycerol-3-phosphate acyltransferase 2, mitochondrial (Gpat2, D3ZI76); 1-acylglycerol-3-phosphate O-acyltransferase 1; Lipin 2; Diacylglycerol O-acyltransferase 1 (Dgat1, Q9ERM3)

Metabolites:
Anteisoheneicosanoyl-CoA; Coenzyme A; DG(a-21:0/17:0/0:0); Dihydroxyacetone phosphate; Glycerol 3-phosphate; Heptadecanoyl-CoA; Hydrogen Ion; Isotetracosanoyl-CoA; LPA(a-21:0/0:0); NAD; NADH; PA(a-21:0/17:0); Phosphate; TG(a-21:0/17:0/i-24:0); Water

Pathway: De Novo Triacylglycerol Biosynthesis TG(a-21:0/17:0/i-24:0) (SMP0106782, PW107823)